A KEGG organism pathway
Organism: Burkholderia gladioli BSR3 (Prokaryotes > Bacteria > Betaproteobacteria > Burkholderia)
Derived from the reference map by orthology, which does not show that the pathway is active here.
Only part of this genome's gene assignments is listed here. (part 2 of 2)

## Further reactions
- 2-Oxoglutarate <=> Succinyl-CoA. 2-Oxoglutarate + CoA + NAD+ <=> Succinyl-CoA + CO2 + NADH + H+ (R08549, EC 1.2.1.105). Catalysed by 2-oxoglutarate dehydrogenase E1 component: bgla_1g18060, bgla_2g07980; dihydrolipoyl dehydrogenase: bgla_1g18080, bgla_1g28040, bgla_2g03070; 2-oxoglutarate dehydrogenase E2 component (dihydrolipoamide succinyltransferase): bgla_1g18070.
- 4-Aminobutanoate <=> Succinate semialdehyde. 4-Aminobutanoate + 2-Oxoglutarate <=> Succinate semialdehyde + L-Glutamate (R01648, EC 2.6.1.19). Catalysed by 4-aminobutyrate aminotransferase: bgla_2g04910.
- (S)-4-Amino-5-oxopentanoate <=> 5-Aminolevulinate. 5-Aminolevulinate <=> (S)-4-Amino-5-oxopentanoate (R02272, EC 5.4.3.8). Catalysed by glutamate-1-semialdehyde 2,1-aminomutase: bgla_1g08670.
- 5-Aminolevulinate <=> Porphobilinogen. 2 5-Aminolevulinate <=> Porphobilinogen + 2 H2O (R00036, EC 4.2.1.24). Catalysed by porphobilinogen synthase: bgla_1g03330.
- Hydroxymethylbilane <=> Uroporphyrinogen III. Hydroxymethylbilane <=> Uroporphyrinogen III + H2O (R03165, EC 4.2.1.75). Catalysed by uroporphyrinogen III methyltransferase / synthase: bgla_1g31160.
- Uroporphyrinogen III <=> Precorrin 2. 2 S-Adenosyl-L-methionine + Uroporphyrinogen III <=> 2 S-Adenosyl-L-homocysteine + Precorrin 2 (R03194, EC 2.1.1.107). Catalysed by uroporphyrin-III C-methyltransferase: bgla_1g31640; uroporphyrinogen III methyltransferase / synthase: bgla_1g31160.
- Isocitrate <=> Glyoxylate. Isocitrate <=> Succinate + Glyoxylate (R00479, EC 4.1.3.1). Catalysed by isocitrate/methylisocitrate lyase: bgla_1g25970.
- 3-Phospho-D-glycerate <=> 3-Phosphonooxypyruvate. 3-Phospho-D-glycerate + NAD+ <=> 3-Phosphonooxypyruvate + NADH + H+ (R01513, EC 1.1.1.95). Catalysed by D-3-phosphoglycerate dehydrogenase / 2-oxoglutarate reductase: bgla_1g38400, bgla_2g19120, bgla_2g26690.
- Glycerone phosphate <=> Methylglyoxal. Glycerone phosphate <=> Methylglyoxal + Orthophosphate (R01016, EC 4.2.3.3). Catalysed by methylglyoxal synthase: bgla_1g29700.
- L-Serine <=> O-Acetyl-L-serine. L-Serine + Acetyl-CoA <=> O-Acetyl-L-serine + CoA (R00586, EC 2.3.1.30). Catalysed by serine O-acetyltransferase: bgla_1g26570, bgla_2g01170.
- L-Serine <=> 5,10-Methylenetetrahydromethanopterin. L-Serine + 5,6,7,8-Tetrahydromethanopterin <=> 5,10-Methylenetetrahydromethanopterin + Glycine + H2O (R09099, EC 2.1.2.1). Catalysed by glycine hydroxymethyltransferase: bgla_1g07320, bgla_2g04800.
- 2-Phospho-D-glycerate <=> 3-Phospho-D-glycerate (R01518, EC 5.4.2.11). Catalysed by 2,3-bisphosphoglycerate-dependent phosphoglycerate mutase: bgla_1g35480; 2,3-bisphosphoglycerate-dependent phosphoglycerate mutase: bgla_1g06130.
- alpha-D-Glucose 6-phosphate <=> beta-D-Fructose 6-phosphate (R02740, EC 5.3.1.9). Catalysed by glucose-6-phosphate isomerase: bgla_1g23850; glucose/mannose-6-phosphate isomerase: bgla_1g14720.
- Homogentisate <=> 4-Maleylacetoacetate. Homogentisate + Oxygen <=> 4-Maleylacetoacetate (R02519, EC 1.13.11.5). Catalysed by homogentisate 1,2-dioxygenase: bgla_2g24530.
- 4-Hydroxybenzoate <=> Phenol. 4-Hydroxybenzoate <=> Phenol + CO2 (R01238, EC 4.1.1.61). Catalysed by flavin prenyltransferase: bgla_1g04380.
- Formate <=> CO2. Formate + NAD+ <=> H+ + CO2 + NADH (R00519, EC 1.17.1.9). Catalysed by formate dehydrogenase major subunit: bgla_1g09420, bgla_2g17890, bgla_2g17900; formate dehydrogenase iron-sulfur subunit: bgla_1g09430, bgla_2g17880; formate dehydrogenase subunit delta: bgla_1g09410; formate dehydrogenase subunit gamma: bgla_1g09440, bgla_2g17870.
- 2,3-Dihydroxytoluene <=> 2-Hydroxy-6-keto-2,4-heptadienoate. 2,3-Dihydroxytoluene + Oxygen <=> 2-Hydroxy-6-keto-2,4-heptadienoate (R04089, EC 1.13.11.2). Catalysed by catechol 2,3-dioxygenase: bgla_1g15100.
- Formaldehyde <=> Formate. Formaldehyde + NAD+ + H2O <=> Formate + NADH + H+ (R00604, EC 1.2.1.46). Catalysed by glutathione-independent formaldehyde dehydrogenase: bgla_2g07570, bgla_2g19810.
- S-(Hydroxymethyl)glutathione <=> S-Formylglutathione. S-(Hydroxymethyl)glutathione + NAD+ <=> S-Formylglutathione + NADH + H+ (R06983, EC 1.1.1.284). Catalysed by S-(hydroxymethyl)glutathione dehydrogenase / alcohol dehydrogenase: bgla_1g33020.
- S-Formylglutathione <=> Formate. S-Formylglutathione + H2O <=> Formate + Glutathione (R00527, EC 3.1.2.12). Catalysed by S-formylglutathione hydrolase: bgla_1g33010.
- Formaldehyde <=> 5,10-Methylenetetrahydromethanopterin. 5,6,7,8-Tetrahydromethanopterin + Formaldehyde <=> 5,10-Methylenetetrahydromethanopterin + H2O (R08058, EC 4.2.1.147). Catalysed by 5,6,7,8-tetrahydromethanopterin hydro-lyase: bgla_2g26440.
- D-Gluconic acid <=> 2-Keto-D-gluconic acid. D-Gluconic acid + NADP+ <=> 2-Keto-D-gluconic acid + NADPH + H+ (R01739, EC 1.1.1.215). Catalysed by glyoxylate/hydroxypyruvate/2-ketogluconate reductase: bgla_1g10220, bgla_1g22210.
- L-Aspartate 4-semialdehyde <=> (2S,4S)-4-Hydroxy-2,3,4,5-tetrahydrodipicolinate. L-Aspartate 4-semialdehyde + Pyruvate <=> (2S,4S)-4-Hydroxy-2,3,4,5-tetrahydrodipicolinate + H2O (R10147, EC 4.3.3.7). Catalysed by 4-hydroxy-tetrahydrodipicolinate synthase: bgla_2g23840, bgla_2g25230.
- 3-Hydroxypimeloyl-CoA <=> 3-Oxopimeloyl-CoA. 3-Hydroxypimeloyl-CoA + NAD+ <=> 3-Oxopimeloyl-CoA + NADH + H+ (R05305, EC 1.1.1.35). Catalysed by 3-hydroxyacyl-CoA dehydrogenase: bgla_1g23730.
- Xanthine <=> Urate. Xanthine + NAD+ + H2O <=> Urate + NADH + H+ (R02103, EC 1.17.1.4). Catalysed by xanthine dehydrogenase YagR molybdenum-binding subunit: bgla_2g24800; xanthine dehydrogenase YagT iron-sulfur-binding subunit: bgla_2g24780.
- 5-Hydroxyisourate <=> 5-Hydroxy-2-oxo-4-ureido-2,5-dihydro-1H-imidazole-5-carboxylate. 5-Hydroxyisourate + H2O <=> 5-Hydroxy-2-oxo-4-ureido-2,5-dihydro-1H-imidazole-5-carboxylate (R06601, EC 3.5.2.17). Catalysed by 5-hydroxyisourate hydrolase: bgla_1g24280.
- Urea <=> HCO3- + Ammonia. Urea + 2 H2O <=> HCO3- + 2 Ammonia (R13420, EC 3.5.1.5). Catalysed by urease subunit gamma: bgla_1g08170.
- Ammonia <=> L-Glutamine. ATP + L-Glutamate + Ammonia <=> ADP + Orthophosphate + L-Glutamine (R00253, EC 6.3.1.2). Catalysed by glutamine synthetase: bgla_1g28260, bgla_1g28370.
- Acrylic acid <=> Acrylamide. Acrylic acid + Ammonia <=> Acrylamide + H2O (R05551, EC 3.5.1.4). Catalysed by amidase: bgla_1g15300, bgla_2g05820, bgla_2g08580.
- O-Succinyl-L-homoserine + Hydrogen sulfide <=> L-Homocysteine + Succinate (R01288, EC 2.5.1.-). Catalysed by O-succinylhomoserine sulfhydrylase: bgla_2g18050.
- Hydrogen sulfide <=> Polysulfide. n Hydrogen sulfide + n Quinone <=> Polysulfide + n Hydroquinone (R10152, EC 1.8.5.4). Catalysed by sulfide:quinone oxidoreductase: bgla_1g22410.
- 3-Oxoadipate <=> 2-Maleylacetate. 3-Oxoadipate + NAD+ <=> 2-Maleylacetate + NADH + H+ (R02988, EC 1.3.1.32). Catalysed by maleylacetate reductase: bgla_2g18640.
- 3-Oxoadipate <=> 2-Maleylacetate. 3-Oxoadipate + NADP+ <=> 2-Maleylacetate + NADPH + H+ (R02989, EC 1.3.1.32). Catalysed by maleylacetate reductase: bgla_2g18640.
- 3-Oxoadipate <=> 3-Oxoadipyl-CoA. Succinyl-CoA + 3-Oxoadipate <=> Succinate + 3-Oxoadipyl-CoA (R02990, EC 2.8.3.6). Catalysed by 3-oxoadipate CoA-transferase, alpha subunit: bgla_2g01220; 3-oxoadipate CoA-transferase, beta subunit: bgla_2g01230.
- Thiosulfate <=> Sulfite. Thiosulfate + Cyanide ion <=> Sulfite + Thiocyanate (R01931, EC 2.8.1.1). Catalysed by thiosulfate/3-mercaptopyruvate sulfurtransferase: bgla_2g21340.
- D-Glucose 1-phosphate <=> UDP-glucose. UTP + D-Glucose 1-phosphate <=> Diphosphate + UDP-glucose (R00289, EC 2.7.7.9). Catalysed by UTP--glucose-1-phosphate uridylyltransferase: bgla_1g15820, bgla_1g17440, bgla_2g07940, bgla_2g17950.
- O-Phospho-L-serine <=> L-Serine. O-Phospho-L-serine + H2O <=> L-Serine + Orthophosphate (R00582, EC 3.1.3.3). Catalysed by phosphoserine phosphatase: bgla_1g22580.
- Ethanol <=> Acetaldehyde. Ethanol + NADP+ <=> Acetaldehyde + NADPH + H+ (R00746, EC 1.1.1.2). Catalysed by alcohol dehydrogenase (NADP+): bgla_1g38100.
- Ethanol <=> Acetaldehyde. Ethanol + NAD+ <=> Acetaldehyde + NADH + H+ (R00754, EC 1.1.1.1). Catalysed by S-(hydroxymethyl)glutathione dehydrogenase / alcohol dehydrogenase: bgla_1g33020; alcohol dehydrogenase, propanol-preferring: bgla_1g21180, bgla_2g26990.
- D-Fructose 1-phosphate <=> Glycerone phosphate. D-Fructose 1-phosphate <=> Glycerone phosphate + D-Glyceraldehyde (R02568, EC 4.1.2.13). Catalysed by fructose-bisphosphate aldolase, class II: bgla_1g33210.
- alpha-D-Glucose <=> beta-D-Glucose (R01602, EC 5.1.3.3). Catalysed by aldose 1-epimerase: bgla_1g24000, bgla_2g01880.
- beta-D-Glucose <=> D-Glucono-1,5-lactone. beta-D-Glucose + NAD+ <=> D-Glucono-1,5-lactone + NADH + H+ (R01520, EC 1.1.1.47). Catalysed by glucose 1-dehydrogenase: bgla_2g20240.
- D-Glucono-1,5-lactone <=> D-Gluconic acid. D-Glucono-1,5-lactone + H2O <=> D-Gluconic acid (R01519, EC 3.1.1.17). Catalysed by gluconolactonase: bgla_1g13960.
- beta-D-Glucose <=> D-Glucono-1,5-lactone. beta-D-Glucose + NADP+ <=> D-Glucono-1,5-lactone + NADPH + H+ (R01521, EC 1.1.1.47). Catalysed by glucose 1-dehydrogenase: bgla_2g20240.
- beta-D-Glucose <=> beta-D-Glucose 6-phosphate. ATP + beta-D-Glucose <=> ADP + beta-D-Glucose 6-phosphate (R01600, EC 2.7.1.2). Catalysed by glucokinase: bgla_1g08700.
- beta-D-Glucose <=> beta-D-Glucose 6-phosphate. Polyphosphate + beta-D-Glucose <=> Polyphosphate + beta-D-Glucose 6-phosphate (R02187, EC 2.7.1.63). Catalysed by polyphosphate glucokinase: bgla_2g15650.
- alpha-D-Glucose <=> alpha-D-Glucose 6-phosphate. ATP + alpha-D-Glucose <=> ADP + alpha-D-Glucose 6-phosphate (R01786, EC 2.7.1.2). Catalysed by glucokinase: bgla_1g08700.
- alpha-D-Glucose <=> alpha-D-Glucose 6-phosphate. Polyphosphate + alpha-D-Glucose <=> Polyphosphate + alpha-D-Glucose 6-phosphate (R02189, EC 2.7.1.63). Catalysed by polyphosphate glucokinase: bgla_2g15650.
- D-Glucose 1-phosphate <=> alpha-D-Glucose 6-phosphate (R00959, EC 5.4.2.2). Catalysed by phosphomannomutase / phosphoglucomutase: bgla_1g08080.
- myo-Inositol <=> 2,4,6/3,5-Pentahydroxycyclohexanone. myo-Inositol + NAD+ <=> 2,4,6/3,5-Pentahydroxycyclohexanone + NADH + H+ (R01183, EC 1.1.1.18). Catalysed by myo-inositol 2-dehydrogenase / D-chiro-inositol 1-dehydrogenase: bgla_1g17340, bgla_1g17350.
- 3D-3,5/4-Trihydroxycyclohexane-1,2-dione <=> 5-Deoxy-D-glucuronate. 3D-3,5/4-Trihydroxycyclohexane-1,2-dione + H2O <=> 5-Deoxy-D-glucuronate (R08603, EC 3.7.1.22). Catalysed by 3D-(3,5/4)-trihydroxycyclohexane-1,2-dione acylhydrolase (decyclizing): bgla_1g17280.
- Benzoyl phosphate <=> Benzoate. Benzoyl phosphate + H2O <=> Benzoate + Orthophosphate (R01421, EC 3.6.1.7). Catalysed by acylphosphatase: bgla_2g29040.
- L-Homoserine <=> O-Phospho-L-homoserine. ATP + L-Homoserine <=> ADP + O-Phospho-L-homoserine (R01771, EC 2.7.1.39). Catalysed by homoserine kinase type II: bgla_2g21430.
- O-Phospho-L-homoserine <=> L-Threonine. O-Phospho-L-homoserine + H2O <=> L-Threonine + Orthophosphate (R01466, EC 4.2.3.1). Catalysed by threonine synthase: bgla_1g23220.
- L-Threonine <=> Glycine. L-Threonine <=> Glycine + Acetaldehyde (R00751, EC 4.1.2.48). Catalysed by threonine aldolase: bgla_1g16470, bgla_1g36910, bgla_2g12120, bgla_2g18230, bgla_2g28410.
- L-Homoserine <=> L-Aspartate 4-semialdehyde. L-Homoserine + NAD+ <=> L-Aspartate 4-semialdehyde + NADH + H+ (R01773, EC 1.1.1.3). Catalysed by homoserine dehydrogenase: bgla_1g23230, bgla_2g04250.
- L-Homoserine <=> L-Aspartate 4-semialdehyde. L-Homoserine + NADP+ <=> L-Aspartate 4-semialdehyde + NADPH + H+ (R01775, EC 1.1.1.3). Catalysed by homoserine dehydrogenase: bgla_1g23230, bgla_2g04250.
- L-Homoserine <=> O-Succinyl-L-homoserine. Succinyl-CoA + L-Homoserine <=> CoA + O-Succinyl-L-homoserine (R01777, EC 2.3.1.46). Catalysed by homoserine O-acetyltransferase/O-succinyltransferase: bgla_1g38050, bgla_2g15720.
- (S)-Lactaldehyde <=> (S)-Lactate. (S)-Lactaldehyde + NAD+ + H2O <=> (S)-Lactate + NADH + H+ (R01446, EC 1.2.1.22). Catalysed by lactaldehyde dehydrogenase / glycolaldehyde dehydrogenase: bgla_2g05420.
- 2,4-Diketo-3-deoxy-L-fuconate <=> (S)-Lactate. 2,4-Diketo-3-deoxy-L-fuconate + H2O <=> (S)-Lactate + Pyruvate (R10691, EC 3.7.1.26). Catalysed by 2,4-didehydro-3-deoxy-L-rhamnonate hydrolase: bgla_2g09420.
- epsilon-Caprolactone <=> 6-Hydroxyhexanoic acid. epsilon-Caprolactone + H2O <=> 6-Hydroxyhexanoic acid (R03751, EC 3.1.1.17). Catalysed by gluconolactonase: bgla_1g13960.
- 4-Hydroxyphenylacetate <=> 3,4-Dihydroxyphenylacetate. 4-Hydroxyphenylacetate + Oxygen + NADH + H+ <=> 3,4-Dihydroxyphenylacetate + NAD+ + H2O (R02698, EC 1.14.14.9). Catalysed by flavin reductase (NADH): bgla_1g15200, bgla_2g22850.
- N-Succinyl-LL-2,6-diaminoheptanedioate <=> LL-2,6-Diaminoheptanedioate. N-Succinyl-LL-2,6-diaminoheptanedioate + H2O <=> Succinate + LL-2,6-Diaminoheptanedioate (R02734, EC 3.5.1.18). Catalysed by succinyl-diaminopimelate desuccinylase: bgla_4p3110.
- meso-2,6-Diaminoheptanedioate <=> L-Lysine. meso-2,6-Diaminoheptanedioate <=> L-Lysine + CO2 (R00451, EC 4.1.1.20). Catalysed by diaminopimelate decarboxylase: bgla_1g03400.
- L-Fuculose 1-phosphate <=> (S)-Lactaldehyde + Glycerone phosphate. L-Fuculose 1-phosphate <=> Glycerone phosphate + (S)-Lactaldehyde (R02262, EC 4.1.2.17). Catalysed by L-fuculose-phosphate aldolase: bgla_1g24530.
- D-Fructose <=> D-Fructose 1-phosphate. Protein N(pi)-phospho-L-histidine + D-Fructose <=> Protein histidine + D-Fructose 1-phosphate (R03232, EC 2.7.1.202). Catalysed by fructose PTS system EIIBC or EIIC component: bgla_2g05990.
- 2-Carboxy-2,5-dihydro-5-oxofuran-2-acetate <=> 3-Carboxy-cis,cis-muconate (R03307, EC 5.5.1.2). Catalysed by 3-carboxy-cis,cis-muconate cycloisomerase: bgla_2g01240.
- 2-Carboxy-2,5-dihydro-5-oxofuran-2-acetate <=> 2-Oxo-2,3-dihydrofuran-5-acetate. 2-Carboxy-2,5-dihydro-5-oxofuran-2-acetate <=> 2-Oxo-2,3-dihydrofuran-5-acetate + CO2 (R03470, EC 4.1.1.44). Catalysed by 4-carboxymuconolactone decarboxylase: bgla_2g01260, bgla_2g20680, bgla_2g29830.
- 3-Hydroxy-3-(4-methylpent-3-en-1-yl)glutaryl-CoA <=> 7-Methyl-3-oxo-6-octenoyl-CoA. 3-Hydroxy-3-(4-methylpent-3-en-1-yl)glutaryl-CoA <=> 7-Methyl-3-oxo-6-octenoyl-CoA + Acetate (R08090, EC 4.1.3.4). Catalysed by hydroxymethylglutaryl-CoA lyase: bgla_1g12540, bgla_2g11150.
- (2E)-5-Methylhexa-2,4-dienoyl-CoA <=> 3-Hydroxy-5-methylhex-4-enoyl-CoA. (2E)-5-Methylhexa-2,4-dienoyl-CoA + H2O <=> 3-Hydroxy-5-methylhex-4-enoyl-CoA (R08093, EC 4.2.1.17). Catalysed by enoyl-CoA hydratase: bgla_1g04850, bgla_2g20890.
- 2-Chloromaleylacetate <=> 2-Maleylacetate. 2-Chloromaleylacetate + NADH <=> 2-Maleylacetate + NAD+ + Cl- (R05355, EC 1.3.1.32). Catalysed by maleylacetate reductase: bgla_2g18640.
- O-Phospho-L-serine <=> 3-Phosphonooxypyruvate. O-Phospho-L-serine + 2-Oxoglutarate <=> 3-Phosphonooxypyruvate + L-Glutamate (R04173, EC 2.6.1.52). Catalysed by phosphoserine aminotransferase: bgla_1g09590, bgla_1p0770.
- 3-Chloro-cis,cis-muconate <=> Protoanemonin. 3-Chloro-cis,cis-muconate <=> Protoanemonin + Hydrochloric acid + CO2 (R05390, EC 5.5.1.1). Catalysed by muconate cycloisomerase: bgla_2g22360.
- 2-Bromomaleylacetate <=> 2-Maleylacetate. 2-Bromomaleylacetate + NADH + H+ <=> 2-Maleylacetate + NAD+ + Bromide (R07781, EC 1.3.1.32). Catalysed by maleylacetate reductase: bgla_2g18640.
- N-Succinyl-LL-2,6-diaminoheptanedioate <=> N-Succinyl-2-L-amino-6-oxoheptanedioate. N-Succinyl-LL-2,6-diaminoheptanedioate + 2-Oxoglutarate <=> N-Succinyl-2-L-amino-6-oxoheptanedioate + L-Glutamate (R04475, EC 2.6.1.17). Catalysed by acetylornithine/N-succinyldiaminopimelate aminotransferase: bgla_1g31960.
- 3-Sulfocatechol <=> 2-Hydroxymuconate. 3-Sulfocatechol + Oxygen + H2O <=> 2-Hydroxymuconate + Sulfite (R07795, EC 1.13.11.2). Catalysed by catechol 2,3-dioxygenase: bgla_1g15100.
- Chloroacetaldehyde <=> Chloroacetic acid. Chloroacetaldehyde + NAD+ + H2O <=> Chloroacetic acid + NADH + H+ (R05286, EC 1.2.1.3). Catalysed by aldehyde dehydrogenase (NAD+): bgla_2g10090.
- Chloroacetic acid <=> Glycolate. Chloroacetic acid + H2O <=> Glycolate + Hydrochloric acid (R05287, EC 3.8.1.2). Catalysed by 2-haloacid dehalogenase: bgla_1g26000, bgla_2g15970, bgla_2g27270.
- 4-Methylmuconolactone <=> 3-Methyl-cis,cis-hexadienedioate (R05300, EC 5.5.1.1). Catalysed by muconate cycloisomerase: bgla_2g22360.
- trans-3-Chloro-2-propene-1-ol <=> trans-3-Chloroallyl aldehyde. trans-3-Chloro-2-propene-1-ol + NAD+ <=> trans-3-Chloroallyl aldehyde + NADH + H+ (R05233, EC 1.1.1.1). Catalysed by S-(hydroxymethyl)glutathione dehydrogenase / alcohol dehydrogenase: bgla_1g33020; alcohol dehydrogenase, propanol-preferring: bgla_1g21180, bgla_2g26990.
- trans-3-Chloroallyl aldehyde <=> trans-3-Chloroacrylic acid. trans-3-Chloroallyl aldehyde + H2O <=> trans-3-Chloroacrylic acid + 2 H+ (R05237, EC 1.2.1.3). Catalysed by aldehyde dehydrogenase (NAD+): bgla_2g10090.
- cis-3-Chloro-2-propene-1-ol <=> cis-3-Chloroallyl aldehyde. cis-3-Chloro-2-propene-1-ol + NAD+ <=> cis-3-Chloroallyl aldehyde + NADH + H+ (R05234, EC 1.1.1.1). Catalysed by S-(hydroxymethyl)glutathione dehydrogenase / alcohol dehydrogenase: bgla_1g33020; alcohol dehydrogenase, propanol-preferring: bgla_1g21180, bgla_2g26990.
- cis-3-Chloroallyl aldehyde <=> cis-3-Chloroacrylic acid. cis-3-Chloroallyl aldehyde + H2O <=> cis-3-Chloroacrylic acid + 2 H+ (R05238, EC 1.2.1.3). Catalysed by aldehyde dehydrogenase (NAD+): bgla_2g10090.
- 3-Vinylcatechol <=> 2-Hydroxy-6-oxoocta-2,4,7-trienoate. 3-Vinylcatechol + Oxygen <=> 2-Hydroxy-6-oxoocta-2,4,7-trienoate (R05404, EC 1.13.11.2). Catalysed by catechol 2,3-dioxygenase: bgla_1g15100.
- Phenylpropanoate <=> cis-3-(Carboxy-ethyl)-3,5-cyclo-hexadiene-1,2-diol. Phenylpropanoate + Oxygen + NADH + H+ <=> cis-3-(Carboxy-ethyl)-3,5-cyclo-hexadiene-1,2-diol + NAD+ (R06782, EC 1.14.12.19). Catalysed by 3-phenylpropionate/trans-cinnamate dioxygenase ferredoxin reductase component: bgla_2g11380.
- 4-Chlorocatechol <=> 5-Chloro-2-hydroxymuconic semialdehyde. 4-Chlorocatechol + Oxygen <=> 5-Chloro-2-hydroxymuconic semialdehyde (R05406, EC 1.13.11.2). Catalysed by catechol 2,3-dioxygenase: bgla_1g15100.
- Lactoyl-CoA <=> (S)-Lactate. Lactoyl-CoA + Acetate <=> (S)-Lactate + Acetyl-CoA (R05508, EC 2.8.3.1). Catalysed by propionate CoA-transferase: bgla_2g01700, bgla_2g26070.
- Urea-1-carboxylate <=> CO2. Urea-1-carboxylate + H2O <=> 2 CO2 + 2 Ammonia (R00005, EC 3.5.1.54). Catalysed by allophanate hydrolase: bgla_1g26600.
- 2,5-Dichloro-4-oxohex-2-enedioate <=> 2-Chloro-3-oxoadipate. 2,5-Dichloro-4-oxohex-2-enedioate + 2 NADH + 2 H+ <=> 2-Chloro-3-oxoadipate + Hydrochloric acid + 2 NAD+ (R06848, EC 1.3.1.32). Catalysed by maleylacetate reductase: bgla_2g18640.
- 1-Hydroxymethylnaphthalene <=> 1-Naphthaldehyde. 1-Hydroxymethylnaphthalene + NAD+ <=> 1-Naphthaldehyde + NADH + H+ (R06917, EC 1.1.1.1). Catalysed by S-(hydroxymethyl)glutathione dehydrogenase / alcohol dehydrogenase: bgla_1g33020; alcohol dehydrogenase, propanol-preferring: bgla_1g21180, bgla_2g26990.
- (2-Naphthyl)methanol <=> 2-Naphthaldehyde. (2-Naphthyl)methanol + NAD+ <=> 2-Naphthaldehyde + NADH + H+ (R06927, EC 1.1.1.1). Catalysed by S-(hydroxymethyl)glutathione dehydrogenase / alcohol dehydrogenase: bgla_1g33020; alcohol dehydrogenase, propanol-preferring: bgla_1g21180, bgla_2g26990.
- 2-Phenylacetamide <=> Phenylacetic acid. 2-Phenylacetamide + H2O <=> Phenylacetic acid + Ammonia (R02540, EC 3.5.1.4). Catalysed by amidase: bgla_1g15300, bgla_2g05820, bgla_2g08580.
- Phenylacetonitrile <=> Phenylacetic acid. Phenylacetonitrile + 2 H2O <=> Phenylacetic acid + Ammonia (R07855, EC 3.5.5.1). Catalysed by nitrilase: bgla_1g01700, bgla_2g04420, bgla_2g12130.
- Benzonitrile <=> Benzoate. Benzonitrile + 2 H2O <=> Benzoate + Ammonia (R05591, EC 3.5.5.1). Catalysed by nitrilase: bgla_1g01700, bgla_2g04420, bgla_2g12130.
- Benzamide <=> Benzoate. Benzamide + H2O <=> Benzoate + Ammonia (R05590, EC 3.5.1.4). Catalysed by amidase: bgla_1g15300, bgla_2g05820, bgla_2g08580.
- Trinitrotoluene <=> 4-Hydroxylamino-2,6-dinitrotoluene. Trinitrotoluene + 2 NADPH + 2 H+ <=> 4-Hydroxylamino-2,6-dinitrotoluene + 2 NADP+ + H2O (R08014, EC 1.-.-.-). Catalysed by N-ethylmaleimide reductase: bgla_2g28510.
- Trinitrotoluene <=> 4-Hydroxylamino-2,6-dinitrotoluene. Trinitrotoluene + 2 NADH + 2 H+ <=> 4-Hydroxylamino-2,6-dinitrotoluene + 2 NAD+ + H2O (R08017, EC 1.-.-.-). Catalysed by N-ethylmaleimide reductase: bgla_2g28510.
- Trinitrotoluene <=> 2-Hydroxylamino-4,6-dinitrotoluene. Trinitrotoluene + 2 NADH + 2 H+ <=> 2-Hydroxylamino-4,6-dinitrotoluene + 2 NAD+ + H2O (R08042, EC 1.-.-.-). Catalysed by N-ethylmaleimide reductase: bgla_2g28510.
- 3-Fluoro-cis,cis-muconate <=> 4-Fluoromuconolactone (R08116, EC 5.5.1.1). Catalysed by muconate cycloisomerase: bgla_2g22360.
- L-Fucose <=> L-Fucono-1,5-lactone. L-Fucose + NAD+ <=> L-Fucono-1,5-lactone + NADH + H+ (R08926, EC 1.1.1.122). Catalysed by D-threo-aldose 1-dehydrogenase: bgla_1g20090, bgla_2g08340.
- L-Fucono-1,5-lactone <=> L-Fuconate. L-Fucono-1,5-lactone + H2O <=> L-Fuconate (R10689, EC 3.1.1.120). Catalysed by L-fucono-1,5-lactonase: bgla_1g19890.
- L-Fuconate <=> 2-Dehydro-3-deoxy-L-fuconate. L-Fuconate <=> 2-Dehydro-3-deoxy-L-fuconate + H2O (R03688, EC 4.2.1.68). Catalysed by L-fuconate dehydratase: bgla_1g19900, bgla_2g00980.
- 2-Dehydro-3-deoxy-L-fuconate <=> 2,4-Diketo-3-deoxy-L-fuconate. 2-Dehydro-3-deoxy-L-fuconate + NAD+ <=> 2,4-Diketo-3-deoxy-L-fuconate + NADH + H+ (R10690, EC 1.1.1.434). Catalysed by 2-dehydro-3-deoxy-L-fuconate 4-dehydrogenase: bgla_2g09430.
- 2,3,5-Trichloromaleylacetate <=> 2,4-Dichloro-3-oxoadipate. 2,3,5-Trichloromaleylacetate + 2 NADH + 2 H+ <=> 2,4-Dichloro-3-oxoadipate + 2 NAD+ + Hydrochloric acid (R09137, EC 1.3.1.32). Catalysed by maleylacetate reductase: bgla_2g18640.
- 2,3,5-Trichloromaleylacetate <=> 2,4-Dichloro-3-oxoadipate. 2,3,5-Trichloromaleylacetate + 2 NADPH + 2 H+ <=> 2,4-Dichloro-3-oxoadipate + 2 NADP+ + Hydrochloric acid (R09138, EC 1.3.1.32). Catalysed by maleylacetate reductase: bgla_2g18640.
- 2-Chloro-5-methylmaleylacetate <=> 5-Methylmaleylacetate. 2-Chloro-5-methylmaleylacetate + NADH + H+ <=> 5-Methylmaleylacetate + NAD+ + Hydrochloric acid (R09223, EC 1.3.1.32). Catalysed by maleylacetate reductase: bgla_2g18640.
- 5-Methylmaleylacetate <=> 2-Methyl-3-oxoadipate. 5-Methylmaleylacetate + NADH + H+ <=> 2-Methyl-3-oxoadipate + NAD+ (R09224, EC 1.3.1.32). Catalysed by maleylacetate reductase: bgla_2g18640.
- 1D-chiro-Inositol <=> 1-Keto-D-chiro-inositol. 1D-chiro-Inositol + NAD+ <=> 1-Keto-D-chiro-inositol + NADH + H+ (R09951, EC 1.1.1.369). Catalysed by myo-inositol 2-dehydrogenase / D-chiro-inositol 1-dehydrogenase: bgla_1g17340, bgla_1g17350.
- Methanesulfonic acid <=> Sulfite. Methanesulfonic acid + Reduced FMN + Oxygen <=> FMN + Sulfite + H2O + Formaldehyde (R10206, EC 1.14.14.34, 1.14.14.5). Catalysed by FMN reductase: bgla_2g06210, bgla_2g16140; alkanesulfonate monooxygenase: bgla_1g18610, bgla_1g19690, bgla_2g23180, bgla_4p2860.
- Furfural <=> 2-Furoate. Furfural + H2O + Oxygen <=> 2-Furoate + Hydrogen peroxide (R10212). Catalysed by 5-(hydroxymethyl)furfural/furfural oxidase: bgla_2g10080.
- 5-Hydroxymethyl-2-furaldehyde <=> 2,5-Furandicarboxylate. 5-Hydroxymethyl-2-furaldehyde + 3 Oxygen + 2 H2O <=> 2,5-Furandicarboxylate + 3 Hydrogen peroxide (R10858, EC 1.1.3.47). Catalysed by 5-(hydroxymethyl)furfural/furfural oxidase: bgla_2g10080.
- beta-L-Fucopyranose <=> L-Fucono-1,5-lactone. beta-L-Fucopyranose + NADP+ <=> L-Fucono-1,5-lactone + NADPH + H+ (R13105, EC 1.1.1.435). Catalysed by L-fucose dehydrogenase: bgla_1g19910, bgla_2g00990.

## Other genes on the map
- bgla_1g27900: ferredoxin, 2Fe-2S type, ISC system [K04755]
- bgla_2g09020: Luciferase-like monooxygenase [K17228; EC 1.14.14.35]

Name of this pathway: Microbial metabolism in diverse environments - Burkholderia gladioli BSR3
KEGG pathway bgd01120

## Modules complete in this genome
- Pentose phosphate pathway, non-oxidative phase, fructose-6P => ribose-5P (M00007)
- Entner-Doudoroff pathway, glucose-6P => glyceraldehyde-3P + pyruvate (M00008)
- Assimilatory sulfate reduction, sulfate => H2S (M00176)
- Dissimilatory nitrate reduction, nitrate => ammonia (M00530)
- Nicotinate degradation, nicotinate => fumarate (M00622)
- Catechol ortho-cleavage, catechol => 3-oxoadipate (M00568)
- Phosphate acetyltransferase-acetate kinase pathway, acetyl-CoA => acetate (M00579)
- CAM (Crassulacean acid metabolism), dark (M00168)
- Methylcitrate cycle (M00982)

## Related pathways
- Glycolysis / Gluconeogenesis; Citrate cycle (TCA cycle); Pentose phosphate pathway; Fructose and mannose metabolism; Ascorbate and aldarate metabolism; Purine metabolism; Glycine, serine and threonine metabolism; Lysine biosynthesis; Lysine degradation; Tyrosine metabolism; Phenylalanine metabolism; Chlorocyclohexane and chlorobenzene degradation; Benzoate degradation; Fluorobenzoate degradation; Furfural degradation; Phosphonate and phosphinate metabolism; Inositol phosphate metabolism; Pyruvate metabolism; Dioxin degradation; Xylene degradation; Toluene degradation; Chloroalkane and chloroalkene degradation; Naphthalene degradation; Aminobenzoate degradation; Glyoxylate and dicarboxylate metabolism; Nitrotoluene degradation; Styrene degradation; Methane metabolism; Carbon fixation in photosynthetic organisms; Vitamin B6 metabolism; Nicotinate and nicotinamide metabolism; Atrazine degradation; Limonene degradation; Pinene, camphor and geraniol degradation; Nitrogen metabolism; Sulfur metabolism; Caprolactam degradation
